AGORA2 Campylobacter coli 59 2: Lysine metabolism
Organism: Campylobacter coli 59 2
15 reactions and 21 genes.

1. Lysine biosynthesis AAA pathway 2/AcetylCoA to Lysine (ACCOALYS2)
   N2-Acetyl-L-aminoadipyl-delta-phosphate + Nicotinamide adenine dinucleotide phosphate - reduced → N2-Acetyl-L-aminoadipate semialdehyde + Nicotinamide adenine dinucleotide phosphate + hydrogenphosphate  (cytosol)
   Genes: WP_002783302.1 or CCO6_RS06400

2. N2-(D-1-carboxylethyl)-L-lysine:NADP+ oxidoreductase (L-lysine-forming) (CELYSOR)
   Water + Lysopine + Nicotinamide adenine dinucleotide phosphate ⇌ proton + L-lysine + Nicotinamide adenine dinucleotide phosphate - reduced + Pyruvate  (cytosol)
   Genes: CCO6_RS08595 or WP_002780246.1

3. lysine decarboxylase (LYSDC), EC 4.1.1.18
   proton + L-lysine → 1,5-Diaminopentane + Carbon dioxide  (cytosol)
   Genes: WP_002818539.1 or CCO6_RS06490

4. N6-(L-1,3-Dicarboxypropyl)-L-lysine:NAD+ oxidoreductase (SACCD2), EC 1.5.1.7
   Water + Nicotinamide adenine dinucleotide + L-saccharopinate(1-) ⇌ 2-Oxoglutarate + proton + L-lysine + Nicotinamide adenine dinucleotide - reduced  (cytosol)
   Genes: WP_002819060.1

5. Acetyl-L,L-diaminopimelate aminotransferase (ACEDIPIT), EC 2.6.1.-
   2-Oxoglutarate + N6-Acetyl-LL-2,6-diaminoheptanedioate ⇌ N Acetyl L 2 amino 6 oxopimelate + L-glutamate  (cytosol)
   Genes: 887283.3.1298.peg

6. N6-(L-1,3-Dicarboxypropyl)-L-lysine:NAD+ oxidoreductase (SACCRPOR)
   Water + Nicotinamide adenine dinucleotide + L-saccharopinate(1-) ⇌ L-allysine + L-glutamate + proton + Nicotinamide adenine dinucleotide - reduced  (cytosol)
   Genes: WP_002778575.1

7. succinyldiaminopimelate transaminase (SDPTA), EC 2.6.1.17
   2-Oxoglutarate + N-Succinyl-LL-2,6-diaminoheptanedioate ⇌ L-glutamate + N-Succinyl-2-L-amino-6-oxoheptanedioate  (cytosol)
   Genes: 887283.3.1570_8.peg

8. 4-hydroxy-tetrahydrodipicolinate synthase (4HTHDS)
   L-Aspartate 4-semialdehyde + Pyruvate ⇌ 4-hydroxy-tetrahydrodipicolinate + Water + proton  (cytosol)
   Genes: 887283.3.1192.peg or 887283.3.1716.peg

9. 4-hydroxy-tetrahydrodipicolinate reductase (4HTHDR)
   4-hydroxy-tetrahydrodipicolinate + proton + Nicotinamide adenine dinucleotide - reduced ⇌ Water + Nicotinamide adenine dinucleotide + 2,3,4,5-Tetrahydrodipicolinate  (cytosol)
   Genes: 887283.3.1556.peg

10. tetrahydrodipicolinate succinylase (THDPS), EC 2.3.1.117
   Water + Succinyl-CoA + 2,3,4,5-Tetrahydrodipicolinate → Coenzyme A + N-Succinyl-2-L-amino-6-oxoheptanedioate  (cytosol)
   Genes: 887283.3.207.peg

11. N-acetyl-L,L-diaminopimelate deacetylase (DAPDA), EC 3.5.1.47
   Water + N6-Acetyl-LL-2,6-diaminoheptanedioate ⇌ LL-2,6-Diaminoheptanedioate + Acetate  (cytosol)
   Genes: 887283.3.1476_17.peg

12. diaminopimelate epimerase (DAPE), EC 5.1.1.7
   LL-2,6-Diaminoheptanedioate ⇌ meso-2,6-Diaminoheptanedioate  (cytosol)
   Genes: CCO6_RS01915 or WP_002780997.1

13. diaminopimelate decarboxylase (DAPDC), EC 4.1.1.20
   meso-2,6-Diaminoheptanedioate + proton → Carbon dioxide + L-lysine  (cytosol)
   Genes: lysA or CCO6_RS07930

14. succinyl-diaminopimelate desuccinylase (SDPDS), EC 3.5.1.18
   Water + N-Succinyl-LL-2,6-diaminoheptanedioate → LL-2,6-Diaminoheptanedioate + Succinate  (cytosol)
   Genes: 887283.3.133.peg

15. rxn01421 (r0396)
   2-oxoadipate(2-) + Nicotinamide adenine dinucleotide + Ammonium ⇌ 2-aminomuconate(2-) + Water + proton + Nicotinamide adenine dinucleotide - reduced  (cytosol)
   Genes: WP_002818993.1

Genes: 887283.3.1556.peg, 887283.3.1192.peg, 887283.3.1716.peg, WP_002783302.1, CCO6_RS06400, 887283.3.1298.peg, CCO6_RS08595, WP_002780246.1, 887283.3.1476_17.peg, lysA, CCO6_RS07930, CCO6_RS01915, WP_002780997.1, WP_002818539.1, CCO6_RS06490, WP_002819060.1, WP_002778575.1, 887283.3.133.peg, 887283.3.1570_8.peg, 887283.3.207.peg, WP_002818993.1